combinedModel (diCenzo-Lab/011_2023_Soybean_FBA): bja00020
Organism: an organism or community that the file does not name
5 reactions and 10 genes.
The model file names no subsystems; reactions are grouped by the subsystem or pathway that their identifiers have in BiGG, VMH, KEGG or MetaCyc, so a group may be only a fragment of its pathway.

1. Bacteroid_FUM
   Bacteroid_MNXM98 <=> Bacteroid_MNXM2 + Bacteroid_MNXM93  (cytosol)
   Genes: (Bacteroid_blr6519) and Bacteroid_bll5796

2. Bacteroid_SUCD1
   Bacteroid_MNXM38 + Bacteroid_MNXM93 <=> Bacteroid_MNXM25 + Bacteroid_MNXM33  (cytosol)
   Genes: Bacteroid_blr0512 and Bacteroid_blr0513 and Bacteroid_blr0514 and Bacteroid_blr0515

3. Bacteroid_AKGD
   Bacteroid_MNXM12 + Bacteroid_MNXM20 + Bacteroid_MNXM8 => Bacteroid_MNXM10 + Bacteroid_MNXM13 + Bacteroid_MNXM92  (cytosol)
   Genes: Bacteroid_bll0452 and Bacteroid_bll0451 and (Bacteroid_blr3722)

4. Bacteroid_ICITOR
   Bacteroid_MNXM1 + Bacteroid_MNXM5 + Bacteroid_MNXM89661 <=> Bacteroid_MNXM6 + Bacteroid_osucc  (cytosol)
   Genes: Bacteroid_blr5747

5. Bacteroid_OSUCCCOL
   Bacteroid_osucc => Bacteroid_MNXM13 + Bacteroid_MNXM1 + Bacteroid_MNXM20  (cytosol)
   Genes: Bacteroid_blr5747